A KEGG organism pathway
Organism: Brucella abortus bv. 9 C68 (Prokaryotes > Bacteria > Alphaproteobacteria > Brucella)
Derived from the reference map by orthology, which does not show that the pathway is active here.

Reaction sequence 1
1) Uracil <=> 5,6-Dihydrouracil. 5,6-Dihydrouracil + NAD+ <=> Uracil + NADH + H+ (R00977, EC 1.3.1.1). Catalysed by dihydropyrimidine dehydrogenase (NAD+) subunit PreT: DK53_324; dihydropyrimidine dehydrogenase (NAD+) subunit PreA: DK53_322.
2) 5,6-Dihydrouracil <=> 3-Ureidopropionate. 5,6-Dihydrouracil + H2O <=> 3-Ureidopropionate (R02269, EC 3.5.2.2). Catalysed by dihydropyrimidinase: hydA (DK53_319).
3) 3-Ureidopropionate <=> beta-Alanine. 3-Ureidopropionate + H2O <=> beta-Alanine + CO2 + Ammonia (R00905, EC 3.5.1.6). Catalysed by beta-ureidopropionase / N-carbamoyl-L-amino-acid hydrolase: DK53_320.
4) New starting compound: Thymine => (R)-5,6-Dihydrothymine. (R)-5,6-Dihydrothymine + NAD+ <=> Thymine + NADH + H+ (R11026, EC 1.3.1.1). Catalysed by dihydropyrimidine dehydrogenase (NAD+) subunit PreT: DK53_324; dihydropyrimidine dehydrogenase (NAD+) subunit PreA: DK53_322.
5) (R)-5,6-Dihydrothymine => (R)-3-Ureidoisobutyrate. (R)-5,6-Dihydrothymine + H2O <=> (R)-3-Ureidoisobutyrate (R03055, EC 3.5.2.2). Catalysed by dihydropyrimidinase: hydA.
6) (R)-3-Ureidoisobutyrate => (R)-3-Amino-2-methylpropanoate. (R)-3-Ureidoisobutyrate + H2O <=> (R)-3-Amino-2-methylpropanoate + CO2 + Ammonia (R04666, EC 3.5.1.6). Catalysed by beta-ureidopropionase / N-carbamoyl-L-amino-acid hydrolase: DK53_320.

Further reactions
Propanoyl-CoA <=> Propenoyl-CoA. Electron-transferring flavoprotein + Propanoyl-CoA <=> Reduced electron-transferring flavoprotein + Propenoyl-CoA (R04432, EC 1.3.8.1). Catalysed by butyryl-CoA dehydrogenase: DK53_2753.
Propenoyl-CoA <=> 3-Hydroxypropionyl-CoA. 3-Hydroxypropionyl-CoA <=> Propenoyl-CoA + H2O (R03045, EC 4.2.1.17). Catalysed by enoyl-CoA hydratase: DK53_17, DK53_2156; 3-hydroxyacyl-CoA dehydrogenase / enoyl-CoA hydratase / 3-hydroxybutyryl-CoA epimerase: DK53_2434.
3-Oxopropanoate => Acetyl-CoA. 3-Oxopropanoate + CoA + NAD+ <=> Acetyl-CoA + CO2 + NADH + H+ (R00705, EC 1.2.1.18, 1.2.1.27). Catalysed by malonate-semialdehyde dehydrogenase (acetylating) / methylmalonate-semialdehyde dehydrogenase: mmsA (DK53_1761).
3-Oxopropanoate => Acetyl-CoA. 3-Oxopropanoate + CoA + NADP+ <=> Acetyl-CoA + CO2 + NADPH + H+ (R00706, EC 1.2.1.18). Catalysed by malonate-semialdehyde dehydrogenase (acetylating) / methylmalonate-semialdehyde dehydrogenase: mmsA.
3-Oxopropanoate <=> beta-Alanine. L-Alanine + 3-Oxopropanoate <=> Pyruvate + beta-Alanine (R00907, EC 2.6.1.18). Catalysed by beta-alanine--pyruvate transaminase: DK53_2312.
beta-Alanine => Pantothenate. ATP + (R)-Pantoate + beta-Alanine <=> AMP + Diphosphate + Pantothenate (R02473, EC 6.3.2.1). Catalysed by pantoate--beta-alanine ligase: panC (DK53_366).
L-Aspartate => beta-Alanine. L-Aspartate <=> beta-Alanine + CO2 (R00489, EC 4.1.1.15). Catalysed by glutamate decarboxylase: DK53_2820.
3-Aminopropanal => beta-Alanine. 3-Aminopropanal + NAD+ + H2O <=> beta-Alanine + NADH + H+ (R00904, EC 1.2.1.3). Catalysed by aldehyde dehydrogenase (NAD+): DK53_211, aldA (DK53_2546), DK53_2225.
4-Aminobutyraldehyde => 4-Aminobutanoate. 4-Aminobutyraldehyde + NAD+ + H2O <=> 4-Aminobutanoate + NADH + H+ (R02549, EC 1.2.1.3). Catalysed by aldehyde dehydrogenase (NAD+): DK53_211, aldA, DK53_2225.

The pathway described above: beta-Alanine metabolism - Brucella abortus bv. 9 C68
KEGG pathway babu00410
Class: Metabolism > Metabolism of other amino acids

Modules complete in this genome
Pyrimidine degradation, uracil => beta-alanine, thymine => 3-aminoisobutanoate (M00046)
